Alanine and aspartate metabolism in Klebsiella oxytoca 10 5243
Subsystem of AGORA2 Klebsiella oxytoca 10 5243, a genome-scale metabolic model of Klebsiella oxytoca 10 5243, version 2.01. It holds 11 reactions and 19 genes.
Reactions are grouped by the subsystem they have in other AGORA2 strains.

1. Alanine glyoxylate aminotransferase (irreversible) (AGTi), EC 2.6.1.44
   L-alanine + glyoxylate -> Glycine + Pyruvate  (cytoplasm)
   Genes: HMPREF9687_RS22330 and HMPREF9687_RS22330

2. Alanine Racemase (ALAR), EC 5.1.1.1
   L-alanine <-> D-alanine  (cytoplasm)
   Genes: HMPREF9687_RS16250 or HMPREF9687_RS01035

3. D-alanine--D-alanine ligase (EC 6.3.2.4) (ALAALA)
   2 D-alanine + ATP -> ADP + D-Alanyl-D-alanine + proton + hydrogenphosphate  (cytoplasm)

4. D-Amino acid dehydrogenase (DAAD), EC 1.4.99.1
   D-alanine + Flavin adenine dinucleotide oxidized + Water -> Flavin adenine dinucleotide reduced + Ammonium + Pyruvate  (cytoplasm)
   Genes: HMPREF9687_RS16245

5. Argininosuccinate Lyase (ARGSL), EC 4.3.2.1
   N(omega)-(L-Arginino)succinate <-> L-arginine + Fumarate  (cytoplasm)
   Genes: HMPREF9687_RS05155

6. Argininosuccinate Synthase (ARGSS), EC 6.3.4.5
   L-aspartate + ATP + L-citrulline -> AMP + N(omega)-(L-Arginino)succinate + proton + Diphosphate  (cytoplasm)
   Genes: HMPREF9687_RS08540

7. Asparagine Synthase (Glutamine-Hydrolysing) (ASNS1), EC 6.3.5.4
   L-aspartate + ATP + L-glutamine + Water -> AMP + L-asparagine + L-glutamate + proton + Diphosphate  (cytoplasm)
   Genes: HMPREF9687_RS24205

8. L-Asparagine Amidohydrolase / Cyanoamino Acid Metabolism / Nitrogen Metabolism Ec:3.5.1.1 Ec:3.5.1.38 (r0127)
   L-asparagine + Water -> L-aspartate + Ammonium  (cytoplasm)
   Genes: HMPREF9687_RS21555

9. asparagine synthetase (ASNS2), EC 6.3.1.1
   L-aspartate + ATP + Ammonium -> AMP + L-asparagine + proton + Diphosphate  (cytoplasm)
   Genes: HMPREF9687_RS05725

10. L-aspartase (ASPT), EC 4.3.1.1
   L-aspartate -> Fumarate + Ammonium  (cytoplasm)
   Genes: HMPREF9687_RS01560

11. Aspartate Transaminase (ASPTA), EC 2.6.1.1
   2-Oxoglutarate + L-aspartate <-> L-glutamate + Oxaloacetate  (cytoplasm)
   Genes: HMPREF9687_RS24825 or HMPREF9687_RS09460 or HMPREF9687_RS22760 or HMPREF9687_RS11945 or HMPREF9687_RS24830 or HMPREF9687_RS23675 or HMPREF9687_RS02740 or HMPREF9687_RS25655 or HMPREF9687_RS25740